A KEGG organism pathway
Organism: Methanocaldococcus infernus (Prokaryotes > Archaea > Methanobacteriota > Methanocaldococcus) (part 3 of 4)
Genes are placed on KEGG's reference pathway by orthology. The organism may not use every step.

Reaction sequence 35:
(11) Hydrogenobyrinate a,c diamide <=> Cob(II)yrinate a,c diamide. Hydrogenobyrinate a,c diamide + Cobalt ion + ATP + H2O <=> Cob(II)yrinate a,c diamide + Orthophosphate + ADP + H+ (R05227, EC 6.6.1.2). Catalysed by cobaltochelatase CobN: Metin_0132.

Reaction sequence 36 (genes listed for only part of it):
(1) L-Glutamyl-tRNA(Glu) <=> (S)-4-Amino-5-oxopentanoate. L-Glutamyl-tRNA(Glu) + NADPH + H+ <=> (S)-4-Amino-5-oxopentanoate + tRNA(Glu) + NADP+ (R04109, EC 1.2.1.70). Catalysed by glutamyl-tRNA reductase: Metin_1452.
(2) (S)-4-Amino-5-oxopentanoate <=> 5-Aminolevulinate. 5-Aminolevulinate <=> (S)-4-Amino-5-oxopentanoate (R02272, EC 5.4.3.8). Catalysed by glutamate-1-semialdehyde 2,1-aminomutase: Metin_1343.
(3) 5-Aminolevulinate <=> Porphobilinogen. 2 5-Aminolevulinate <=> Porphobilinogen + 2 H2O (R00036, EC 4.2.1.24). Catalysed by porphobilinogen synthase: Metin_1049.
(4) Porphobilinogen <=> Hydroxymethylbilane. 4 Porphobilinogen + H2O <=> Hydroxymethylbilane + 4 Ammonia (R00084, EC 2.5.1.61). Catalysed by hydroxymethylbilane synthase: Metin_0913.
(5) Hydroxymethylbilane <=> Uroporphyrinogen III. Hydroxymethylbilane <=> Uroporphyrinogen III + H2O (R03165, EC 4.2.1.75). Catalysed by uroporphyrinogen-III synthase: Metin_0126.
(6) Uroporphyrinogen III <=> Precorrin 2. Reaction R03194 (Metin_0535), as in step 1 of reaction sequence 2.
(7) Precorrin 2 <=> Sirohydrochlorin. Reaction R03947 (Metin_1451), as in step 2 of reaction sequence 2.
(8) Sirohydrochlorin <=> Siroheme. Reaction R02864. No gene is listed for this step.

Reaction sequence 37:
(1) L-Aspartate <=> Iminoaspartate. L-Aspartate + NAD+ <=> Iminoaspartate + NADH + H+ (R07410, EC 1.4.1.21). Catalysed by aspartate dehydrogenase: Metin_0200. Alternatively: L-Aspartate + NADP+ <=> Iminoaspartate + NADPH + H+ (R07407, EC 1.4.1.21). Catalysed by aspartate dehydrogenase: Metin_0200.
(2) Iminoaspartate <=> Quinolinate. Quinolinate + 2 H2O + Orthophosphate <=> Iminoaspartate + Glycerone phosphate (R04292, EC 2.5.1.72). Catalysed by quinolinate synthase: Metin_0951.
(3) Quinolinate <=> Nicotinate D-ribonucleotide. Nicotinate D-ribonucleotide + Diphosphate + CO2 <=> Quinolinate + 5-Phospho-alpha-D-ribose 1-diphosphate (R03348, EC 2.4.2.19). Catalysed by nicotinate-nucleotide pyrophosphorylase (carboxylating): Metin_1072.
(4) Nicotinate D-ribonucleotide <=> Deamino-NAD+. ATP + Nicotinate D-ribonucleotide <=> Diphosphate + Deamino-NAD+ (R03005, EC 2.7.7.1). Catalysed by nicotinamide-nucleotide adenylyltransferase: Metin_0429.
(5) Deamino-NAD+ <=> NAD+. ATP + Deamino-NAD+ + Ammonia <=> AMP + Diphosphate + NAD+ (R00189, EC 6.3.1.5). Catalysed by NAD+ synthase: Metin_1074.

Reaction sequence 38 (genes listed for only part of it):
(1) 3-Methyl-2-oxobutanoic acid <=> 2-Dehydropantoate. Reaction R01226. No gene is listed for this step.
(2) 2-Dehydropantoate <=> (R)-Pantoate. Reaction R02472. No gene is listed for this step.
(3) (R)-Pantoate <=> (R)-4-Phosphopantoate. ATP + (R)-Pantoate <=> ADP + (R)-4-Phosphopantoate (R09378, EC 2.7.1.169). Catalysed by pantoate kinase: Metin_0432.
(4) (R)-4-Phosphopantoate <=> D-4'-Phosphopantothenate. ATP + (R)-4-Phosphopantoate + beta-Alanine <=> AMP + Diphosphate + D-4'-Phosphopantothenate (R09379, EC 6.3.2.36). Catalysed by 4-phosphopantoate---beta-alanine ligase: Metin_0068.
(5) D-4'-Phosphopantothenate <=> (R)-4'-Phosphopantothenoyl-L-cysteine. CTP + D-4'-Phosphopantothenate + L-Cysteine <=> CMP + Diphosphate + (R)-4'-Phosphopantothenoyl-L-cysteine (R04231, EC 6.3.2.5). Catalysed by phosphopantothenoylcysteine decarboxylase / phosphopantothenate---cysteine ligase: Metin_0689.
(6) (R)-4'-Phosphopantothenoyl-L-cysteine <=> Pantetheine 4'-phosphate. (R)-4'-Phosphopantothenoyl-L-cysteine <=> Pantetheine 4'-phosphate + CO2 (R03269, EC 4.1.1.36). Catalysed by phosphopantothenoylcysteine decarboxylase / phosphopantothenate---cysteine ligase: Metin_0689.
(7) Pantetheine 4'-phosphate <=> Dephospho-CoA. ATP + Pantetheine 4'-phosphate <=> Diphosphate + Dephospho-CoA (R03035, EC 2.7.7.3). Catalysed by pantetheine-phosphate adenylyltransferase: Metin_0838.
(8) Dephospho-CoA <=> CoA. GTP + Dephospho-CoA <=> GDP + CoA (R12608, EC 2.7.1.237). Catalysed by GTP-dependent dephospho-CoA kinase: Metin_1063.

Reaction sequence 39 (genes listed for only part of it):
(1) Phosphoenolpyruvate + D-Erythrose 4-phosphate <=> 2-Dehydro-3-deoxy-D-arabino-heptonate 7-phosphate. Reaction R01826. No gene is listed for this step.
(2) 2-Dehydro-3-deoxy-D-arabino-heptonate 7-phosphate <=> 3-Dehydroquinate. Reaction R03083. No gene is listed for this step.
(3) 3-Dehydroquinate <=> 3-Dehydroshikimate. 3-Dehydroquinate <=> 3-Dehydroshikimate + H2O (R03084, EC 4.2.1.10). Catalysed by 3-dehydroquinate dehydratase I: Metin_1238.
(4) 3-Dehydroshikimate <=> Shikimate. Shikimate + NADP+ <=> 3-Dehydroshikimate + NADPH + H+ (R02413, EC 1.1.1.25). Catalysed by shikimate dehydrogenase: Metin_0656.
(5) Shikimate <=> Shikimate 3-phosphate. ATP + Shikimate <=> ADP + Shikimate 3-phosphate (R02412, EC 2.7.1.71). Catalysed by shikimate kinase: Metin_0143.
(6) Shikimate 3-phosphate <=> 5-O-(1-Carboxyvinyl)-3-phosphoshikimate. Phosphoenolpyruvate + Shikimate 3-phosphate <=> Orthophosphate + 5-O-(1-Carboxyvinyl)-3-phosphoshikimate (R03460, EC 2.5.1.19). Catalysed by 3-phosphoshikimate 1-carboxyvinyltransferase: Metin_0361.
(7) 5-O-(1-Carboxyvinyl)-3-phosphoshikimate <=> Chorismate. 5-O-(1-Carboxyvinyl)-3-phosphoshikimate <=> Chorismate + Orthophosphate (R01714, EC 4.2.3.5). Catalysed by chorismate synthase: Metin_0723.

Reaction sequence 40 (genes listed for only part of it):
(1) UDP <=> dUDP. Reaction R02018. No gene is listed for this step.
(2) dUDP <=> dUTP. ATP + dUDP <=> ADP + dUTP (R02331, EC 2.7.4.6). Catalysed by nucleoside-diphosphate kinase: Metin_0560.
(3) dUTP <=> dUMP. dUTP + H2O <=> dUMP + Diphosphate (R02100, EC 3.6.1.23). Catalysed by dUTP diphosphatase: Metin_0301.
(4) dUMP <=> dTMP. dUMP + 5,10-Methylenetetrahydrofolate <=> Dihydrofolate + dTMP (R02101, EC 2.1.1.45). Catalysed by thymidylate synthase: Metin_0120.
(5) dTMP <=> dTDP. ATP + dTMP <=> ADP + dTDP (R02094, EC 2.7.4.9). Catalysed by dTMP kinase: Metin_0861.
(6) dTDP <=> dTTP. ATP + dTDP <=> ADP + dTTP (R02093, EC 2.7.4.6). Catalysed by nucleoside-diphosphate kinase: Metin_0560.

Reaction sequence 41 (genes listed for only part of it):
(1) GTP <=> 2,5-Diamino-6-(5-phospho-D-ribosylamino)pyrimidin-4(3H)-one. Reaction R00425. No gene is listed for this step.
(2) 2,5-Diamino-6-(5-phospho-D-ribosylamino)pyrimidin-4(3H)-one => 2,5-Diamino-6-(5-phospho-D-ribitylamino)pyrimidin-4(3H)-one. 2,5-Diamino-6-(5-phospho-D-ribosylamino)pyrimidin-4(3H)-one + NADH + H+ <=> 2,5-Diamino-6-(5-phospho-D-ribitylamino)pyrimidin-4(3H)-one + NAD+ (R09375, EC 1.1.1.302). Catalysed by 2,5-diamino-6-(ribosylamino)-4(3H)-pyrimidinone 5'-phosphate reductase: Metin_1271. Alternatively: 2,5-Diamino-6-(5-phospho-D-ribosylamino)pyrimidin-4(3H)-one + NADPH + H+ <=> 2,5-Diamino-6-(5-phospho-D-ribitylamino)pyrimidin-4(3H)-one + NADP+ (R09376, EC 1.1.1.302). Catalysed by 2,5-diamino-6-(ribosylamino)-4(3H)-pyrimidinone 5'-phosphate reductase: Metin_1271.
(3) 2,5-Diamino-6-(5-phospho-D-ribitylamino)pyrimidin-4(3H)-one <=> 5-Amino-6-(5'-phospho-D-ribitylamino)uracil. Reaction R09377. No gene is listed for this step.
(4) 5-Amino-6-(5'-phospho-D-ribitylamino)uracil <=> 5-Amino-6-(1-D-ribitylamino)uracil. Reaction R07280. No gene is listed for this step.
(5) New starting compound: D-Ribulose 5-phosphate <=> L-3,4-Dihydroxybutan-2-one 4-phosphate. D-Ribulose 5-phosphate <=> L-3,4-Dihydroxybutan-2-one 4-phosphate + Formate (R07281, EC 4.1.99.12). Catalysed by 3,4-dihydroxy 2-butanone 4-phosphate synthase: Metin_1020.
(6) 5-Amino-6-(1-D-ribitylamino)uracil + L-3,4-Dihydroxybutan-2-one 4-phosphate <=> 6,7-Dimethyl-8-(D-ribityl)lumazine. 5-Amino-6-(1-D-ribitylamino)uracil + L-3,4-Dihydroxybutan-2-one 4-phosphate <=> 6,7-Dimethyl-8-(D-ribityl)lumazine + 2 H2O + Orthophosphate (R04457, EC 2.5.1.78). Catalysed by 6,7-dimethyl-8-ribityllumazine synthase: Metin_0599.
(7) 6,7-Dimethyl-8-(D-ribityl)lumazine <=> Riboflavin. 2 6,7-Dimethyl-8-(D-ribityl)lumazine <=> Riboflavin + 5-Amino-6-(1-D-ribitylamino)uracil (R00066, EC 2.5.1.9). Catalysed by riboflavin synthase: Metin_0470.
(8) Riboflavin <=> FMN. Reaction R00549. No gene is listed for this step.
(9) FMN <=> FAD. ATP + FMN <=> Diphosphate + FAD (R00161, EC 2.7.7.2). Catalysed by FAD synthetase: Metin_0050.

Reaction sequence 42 (genes listed for only part of it):
(1) D-Glyceraldehyde 3-phosphate <=> (5-Formylfuran-3-yl)methyl phosphate. (5-Formylfuran-3-yl)methyl phosphate + Orthophosphate + 2 H2O <=> 2 D-Glyceraldehyde 3-phosphate (R10935, EC 4.2.3.153). Catalysed by (5-formylfuran-3-yl)methyl phosphate synthase: Metin_0768.
(2) (5-Formylfuran-3-yl)methyl phosphate <=> [5-(Aminomethyl)furan-3-yl]methyl phosphate. Reaction R11038. No gene is listed for this step.
(3) [5-(Aminomethyl)furan-3-yl]methyl phosphate <=> [5-(Aminomethyl)furan-3-yl]methyl diphosphate. [5-(Aminomethyl)furan-3-yl]methyl phosphate + ATP <=> [5-(Aminomethyl)furan-3-yl]methyl diphosphate + ADP (R11039, EC 2.7.4.31). Catalysed by 5-(aminomethyl)-3-furanmethanol phosphate kinase: Metin_0635.
(4) New starting compound: L-Tyrosine <=> Tyramine. L-Tyrosine <=> Tyramine + CO2 (R00736, EC 4.1.1.25). Catalysed by tyrosine decarboxylase / aspartate 1-decarboxylase: Metin_0053.
(5) Tyramine <=> gamma-Glutamyltyramine. ATP + Tyramine + L-Glutamate <=> ADP + Orthophosphate + gamma-Glutamyltyramine (R10902, EC 6.3.4.24). Catalysed by tyramine---L-glutamate ligase: Metin_1143.
(6) [5-(Aminomethyl)furan-3-yl]methyl diphosphate + gamma-Glutamyltyramine <=> (4-{4-[2-(gamma-L-Glutamylamino)ethyl]phenoxymethyl}furan-2-yl)methanamine. [5-(Aminomethyl)furan-3-yl]methyl diphosphate + gamma-Glutamyltyramine <=> (4-{4-[2-(gamma-L-Glutamylamino)ethyl]phenoxymethyl}furan-2-yl)methanamine + Diphosphate (R11040, EC 2.5.1.131). Catalysed by (4-(4-[2-(gamma-L-glutamylamino)ethyl]phenoxymethyl)furan-2-yl)methanamine synthase: Metin_1065.

Reaction sequence 43 (genes listed for only part of it):
(1) IMP <=> Xanthosine 5'-phosphate. IMP + NAD+ + H2O <=> Xanthosine 5'-phosphate + NADH + H+ (R01130, EC 1.1.1.205). Catalysed by IMP dehydrogenase: Metin_1180.
(2) Xanthosine 5'-phosphate <=> GMP. ATP + Xanthosine 5'-phosphate + Ammonia <=> AMP + Diphosphate + GMP (R01230, EC 6.3.5.2). Catalysed by GMP synthase (glutamine-hydrolysing): Metin_0948, Metin_1160. Alternatively: ATP + Xanthosine 5'-phosphate + L-Glutamine + H2O <=> AMP + Diphosphate + GMP + L-Glutamate (R01231, EC 6.3.5.2). Catalysed by GMP synthase (glutamine-hydrolysing): Metin_0948, Metin_1160.
(3) GMP <=> GDP. Reaction R00332. No gene is listed for this step.
(4) GDP <=> GTP. ATP + GDP <=> ADP + GTP (R00330, EC 2.7.4.6). Catalysed by nucleoside-diphosphate kinase: Metin_0560.

Reaction sequence 44 (genes listed for only part of it):
(1) ADP <=> dADP. Reaction R02017. No gene is listed for this step.
(2) dADP <=> dATP. ATP + dADP <=> ADP + dATP (R01137, EC 2.7.4.6). Catalysed by nucleoside-diphosphate kinase: Metin_0560.
(3) New starting compound: GDP <=> dGDP. Reaction R02019. No gene is listed for this step.
(4) dGDP <=> dGTP. ATP + dGDP <=> ADP + dGTP (R01857, EC 2.7.4.6). Catalysed by nucleoside-diphosphate kinase: Metin_0560.
(5) New starting compound: CDP <=> dCDP. Reaction R02024. No gene is listed for this step.
(6) dCDP <=> dCTP. ATP + dCDP <=> ADP + dCTP (R02326, EC 2.7.4.6). Catalysed by nucleoside-diphosphate kinase: Metin_0560.
(7) New starting compound: UDP <=> dUDP. Reaction R02018. No gene is listed for this step.
(8) dUDP <=> dUTP. Reaction R02331 (Metin_0560), as in step 2 of reaction sequence 40.

Reaction sequence 45:
(1) Chorismate <=> Prephenate (R01715, EC 5.4.99.5). Catalysed by chorismate mutase: Metin_0893.
(2) Prephenate <=> Phenylpyruvate. Prephenate <=> Phenylpyruvate + H2O + CO2 (R01373, EC 4.2.1.51). Catalysed by prephenate dehydratase: Metin_0353.
(3) Phenylpyruvate <=> L-Phenylalanine. L-Phenylalanine + 2-Oxoglutarate <=> Phenylpyruvate + L-Glutamate (R00694, EC 2.6.1.1, 2.6.1.9). Catalysed by aspartate aminotransferase: Metin_0592; histidinol-phosphate aminotransferase: Metin_0521.

Reaction sequence 46:
(1) Chorismate <=> Prephenate. Reaction R01715 (Metin_0893), as in step 1 of reaction sequence 45.
(2) Prephenate <=> 3-(4-Hydroxyphenyl)pyruvate. Prephenate + NAD+ <=> 3-(4-Hydroxyphenyl)pyruvate + CO2 + NADH + H+ (R01728, EC 1.3.1.12). Catalysed by prephenate dehydrogenase: Metin_0196.
(3) 3-(4-Hydroxyphenyl)pyruvate <=> L-Tyrosine. L-Tyrosine + 2-Oxoglutarate <=> 3-(4-Hydroxyphenyl)pyruvate + L-Glutamate (R00734, EC 2.6.1.1, 2.6.1.9). Catalysed by aspartate aminotransferase: Metin_0592; histidinol-phosphate aminotransferase: Metin_0521.

Reaction sequence 47 (genes listed for only part of it):
(1) Sulfate <=> Adenylyl sulfate. ATP + Sulfate <=> Diphosphate + Adenylyl sulfate (R00529, EC 2.7.7.4). Catalysed by sulfate adenylyltransferase: Metin_0002.
(2) Adenylyl sulfate <=> 3'-Phosphoadenylyl sulfate. ATP + Adenylyl sulfate <=> ADP + 3'-Phosphoadenylyl sulfate (R00509, EC 2.7.1.25). Catalysed by adenylylsulfate kinase: Metin_1470.
(3) 3'-Phosphoadenylyl sulfate <=> Sulfite. Thioredoxin + 3'-Phosphoadenylyl sulfate <=> Thioredoxin disulfide + Sulfite + Adenosine 3',5'-bisphosphate (R02021, EC 1.8.4.8). Catalysed by phosphoadenosine phosphosulfate reductase: Metin_0436.
(4) Sulfite <=> Hydrogen sulfide. Reaction R00858 or R00859. No gene is listed for this step.

Reaction sequence 48 (genes listed for only part of it):
(1) Sirohydrochlorin <=> Nickel-sirohydrochlorin. Sirohydrochlorin + Nickel(2+) <=> Nickel-sirohydrochlorin + 2 H+ (R11626, EC 4.99.1.11). Catalysed by sirohydrochlorin cobalto/nickelchelatase: Metin_1283.
(2) Nickel-sirohydrochlorin <=> Nickel-sirohydrochlorin a,c-diamide. Reaction R11627. No gene is listed for this step.
(3) Nickel-sirohydrochlorin a,c-diamide <=> 15,17(3)-Seco-F430-17(3)-acid. ATP + Nickel-sirohydrochlorin a,c-diamide + 3 Reduced acceptor + H2O <=> ADP + Orthophosphate + 15,17(3)-Seco-F430-17(3)-acid + 3 Acceptor (R11628, EC 6.3.3.7). Catalysed by Ni-sirohydrochlorin a,c-diamide reductive cyclase subunit CfbD: Metin_0570.
(4) 15,17(3)-Seco-F430-17(3)-acid <=> Coenzyme F430. 15,17(3)-Seco-F430-17(3)-acid + ATP <=> Coenzyme F430 + ADP + Orthophosphate (R11629, EC 6.4.1.9). Catalysed by coenzyme F430 synthetase: Metin_0369.

Reaction sequence 49 (genes listed for only part of it):
(1) 5-(2-Hydroxyethyl)-4-methylthiazole <=> 4-Methyl-5-(2-phosphooxyethyl)thiazole. Reaction R04448. No gene is listed for this step.
(2) New starting compound: 4-Amino-5-hydroxymethyl-2-methylpyrimidine <=> 4-Amino-2-methyl-5-(phosphooxymethyl)pyrimidine. ATP + 4-Amino-5-hydroxymethyl-2-methylpyrimidine <=> ADP + 4-Amino-2-methyl-5-(phosphooxymethyl)pyrimidine (R03471, EC 2.7.1.49). Catalysed by hydroxymethylpyrimidine kinase / phosphomethylpyrimidine kinase / thiamine-phosphate diphosphorylase: Metin_1371.
(3) 4-Amino-2-methyl-5-(phosphooxymethyl)pyrimidine <=> 4-Amino-5-hydroxymethyl-2-methylpyrimidine diphosphate. Reaction R04509 (Metin_1371), as in step 4 of reaction sequence 18.
(4) 4-Amino-5-hydroxymethyl-2-methylpyrimidine diphosphate + 4-Methyl-5-(2-phosphooxyethyl)thiazole <=> Thiamin monophosphate. 4-Amino-5-hydroxymethyl-2-methylpyrimidine diphosphate + 4-Methyl-5-(2-phosphooxyethyl)thiazole <=> Diphosphate + Thiamin monophosphate (R03223, EC 2.5.1.3). Catalysed by hydroxymethylpyrimidine kinase / phosphomethylpyrimidine kinase / thiamine-phosphate diphosphorylase: Metin_1371.

Reaction sequence 50 (genes listed for only part of it):
(1) D-Fructose 6-phosphate <=> D-Glucosamine 6-phosphate. Reaction R00768 (Metin_1335), as in step 1 of reaction sequence 23.
(2) D-Glucosamine 6-phosphate <=> D-Galactosamine 6-phosphate. Reaction R12220. No gene is listed for this step.
(3) D-Galactosamine 6-phosphate <=> alpha-D-Galactosamine 1-phosphate. Reaction R12221. No gene is listed for this step.
(4) alpha-D-Galactosamine 1-phosphate <=> N-Acetyl-alpha-D-galactosamine 1-phosphate. Acetyl-CoA + alpha-D-Galactosamine 1-phosphate <=> CoA + N-Acetyl-alpha-D-galactosamine 1-phosphate (R12242, EC 2.3.1.276). Catalysed by UDP-N-acetylglucosamine diphosphorylase / glucose-1-phosphate thymidylyltransferase / UDP-N-acetylgalactosamine diphosphorylase / glucosamine-1-phosphate N-acetyltransferase / galactosamine-1-phosphate N-acetyltransferase: Metin_0997.
(5) N-Acetyl-alpha-D-galactosamine 1-phosphate <=> UDP-N-acetyl-D-galactosamine. UTP + N-Acetyl-alpha-D-galactosamine 1-phosphate <=> Diphosphate + UDP-N-acetyl-D-galactosamine (R10183, EC 2.7.7.83). Catalysed by UDP-N-acetylglucosamine diphosphorylase / glucose-1-phosphate thymidylyltransferase / UDP-N-acetylgalactosamine diphosphorylase / glucosamine-1-phosphate N-acetyltransferase / galactosamine-1-phosphate N-acetyltransferase: Metin_0997.

Reaction sequence 51 (genes listed for only part of it):
(1) 3-Phospho-D-glycerate <=> 3-Phosphonooxypyruvate. 3-Phospho-D-glycerate + NAD+ <=> 3-Phosphonooxypyruvate + NADH + H+ (R01513, EC 1.1.1.95). Catalysed by D-3-phosphoglycerate dehydrogenase / 2-oxoglutarate reductase: Metin_0517.
(2) 3-Phosphonooxypyruvate <=> O-Phospho-L-serine. Reaction R04173. No gene is listed for this step.
(3) O-Phospho-L-serine <=> L-Serine. O-Phospho-L-serine + H2O <=> L-Serine + Orthophosphate (R00582, EC 3.1.3.3). Catalysed by phosphoserine phosphatase: Metin_0736.

Reaction sequence 52 (genes listed for only part of it):
(1) L-Methionine <=> S-Adenosyl-L-methionine. Orthophosphate + Diphosphate + S-Adenosyl-L-methionine <=> ATP + L-Methionine + H2O (R00177, EC 2.5.1.6). Catalysed by S-adenosylmethionine synthetase: Metin_1164.
(2) S-Adenosyl-L-methionine <=> S-Adenosyl-L-homocysteine. S-Adenosyl-L-methionine + DNA cytosine <=> S-Adenosyl-L-homocysteine + 5-Methylcytosine in DNA (R04858, EC 2.1.1.37). Catalysed by DNA (cytosine-5)-methyltransferase 1: Metin_0206, Metin_1396.
(3) S-Adenosyl-L-homocysteine <=> L-Homocysteine. Reaction R00192. No gene is listed for this step.
(4) L-Serine + L-Homocysteine <=> L-Cystathionine. Reaction R01290. No gene is listed for this step.

Further reactions:
  3-Oxohexanoyl-CoA <=> Butanoyl-CoA + Acetyl-CoA. Acetyl-CoA + Butanoyl-CoA <=> CoA + 3-Oxohexanoyl-CoA (R01177, EC 2.3.1.9). Catalysed by acetyl-CoA C-acetyltransferase: Metin_0059.
  Dolichyl phosphate <=> N-Acetyl-D-glucosaminyldiphosphodolichol. UDP-N-acetyl-alpha-D-glucosamine + Dolichyl phosphate <=> UMP + N-Acetyl-D-glucosaminyldiphosphodolichol (R05969, EC 2.7.8.15). Catalysed by UDP-N-acetylglucosamine--dolichyl-phosphate N-acetylglucosaminephosphotransferase: Metin_0640.
  Pyruvate <=> Phosphoenolpyruvate. ATP + Pyruvate + H2O <=> AMP + Phosphoenolpyruvate + Orthophosphate (R00199, EC 2.7.9.2). Catalysed by pyruvate, water dikinase: Metin_1185.
  D-Fructose 1,6-bisphosphate <=> D-Fructose 6-phosphate. D-Fructose 1,6-bisphosphate + H2O <=> D-Fructose 6-phosphate + Orthophosphate (R00762, EC 3.1.3.11). Catalysed by fructose 1,6-bisphosphate aldolase/phosphatase: Metin_0568.
  7,8-Dihydroneopterin 3'-triphosphate <=> 7,8-Dihydroneopterin. 7,8-Dihydroneopterin 3'-triphosphate + 3 H2O <=> 7,8-Dihydroneopterin + 3 Orthophosphate (R04620, EC 3.1.3.1). Catalysed by alkaline phosphatase: Metin_0522.
  7,8-Dihydroneopterin <=> 6-(Hydroxymethyl)-7,8-dihydropterin. 7,8-Dihydroneopterin <=> Glycolaldehyde + 6-(Hydroxymethyl)-7,8-dihydropterin (R03504, EC 4.1.2.25). Catalysed by dihydroneopterin aldolase: Metin_0214.
  6-(Hydroxymethyl)-7,8-dihydropterin <=> 6-Hydroxymethyl-7,8-dihydropterin diphosphate. ATP + 6-(Hydroxymethyl)-7,8-dihydropterin <=> AMP + 6-Hydroxymethyl-7,8-dihydropterin diphosphate (R03503, EC 2.7.6.3). Catalysed by 2-amino-4-hydroxy-6-hydroxymethyldihydropteridine diphosphokinase: Metin_0193.
  S-Methyl-5-thio-D-ribose 1-phosphate <=> S-Methyl-5-thio-D-ribulose 1-phosphate (R04420, EC 5.3.1.23). Catalysed by methylthioribose-1-phosphate isomerase: Metin_0745.
  alpha-D-Glucose 6-phosphate <=> beta-D-Glucose 6-phosphate (R02739, EC 5.3.1.9). Catalysed by glucose-6-phosphate isomerase: Metin_0228.
  L-Glutamate <=> L-Glutamyl-tRNA(Glu). tRNA(Glu) + L-Glutamate + ATP <=> L-Glutamyl-tRNA(Glu) + Diphosphate + AMP (R05578, EC 6.1.1.17). Catalysed by glutamyl-tRNA synthetase: Metin_0823.
  AMP <=> D-Ribose 1,5-bisphosphate. AMP + Orthophosphate <=> Adenine + D-Ribose 1,5-bisphosphate (R10836, EC 2.4.2.57). Catalysed by AMP phosphorylase: Metin_0751.
  CMP <=> D-Ribose 1,5-bisphosphate. CMP + Orthophosphate <=> Cytosine + D-Ribose 1,5-bisphosphate (R10837, EC 2.4.2.57). Catalysed by AMP phosphorylase: Metin_0751.
  UMP <=> D-Ribose 1,5-bisphosphate. UMP + Orthophosphate <=> Uracil + D-Ribose 1,5-bisphosphate (R10838, EC 2.4.2.57). Catalysed by AMP phosphorylase: Metin_0751.
  D-Ribulose 1-phosphate <=> Glycerone phosphate. D-Ribulose 1-phosphate <=> Glycerone phosphate + Glycolaldehyde (R12696, EC 4.1.2.17). Catalysed by L-fuculose-phosphate aldolase: Metin_0421.
  Adenylyl-[sulfur-carrier protein] <=> Thiocarboxy-[sulfur-carrier protein]. [Enzyme]-S-sulfanylcysteine + Adenylyl-[sulfur-carrier protein] + Reduced acceptor <=> AMP + Thiocarboxy-[sulfur-carrier protein] + [Enzyme]-cysteine + Acceptor (R07461, EC 2.8.1.4). Catalysed by tRNA uracil 4-sulfurtransferase: Metin_1235.
  4-Hydroxy-3-polyprenylbenzoate <=> 2-Polyprenylphenol. 2-Polyprenylphenol + CO2 <=> 4-Hydroxy-3-polyprenylbenzoate (R04985, EC 4.1.1.98). Catalysed by flavin prenyltransferase: Metin_0169.
  L-Homocysteine <=> L-Methionine. 5-Methyltetrahydropteroyltri-L-glutamate + L-Homocysteine <=> Tetrahydropteroyltri-L-glutamate + L-Methionine (R04405, EC 2.1.1.14). Catalysed by 5-methyltetrahydropteroyltriglutamate--homocysteine methyltransferase: Metin_0543.
  Adenosyl cobyrinate a,c diamide <=> Adenosyl cobyrinate hexaamide. Adenosyl cobyrinate a,c diamide + 4 L-Glutamine + 4 ATP + 4 H2O <=> Adenosyl cobyrinate hexaamide + 4 L-Glutamate + 4 Orthophosphate + 4 ADP (R05225, EC 6.3.5.10). Catalysed by adenosylcobyric acid synthase: Metin_0991.
  Adenosyl cobyrinate hexaamide <=> Adenosyl cobinamide. ATP + Adenosyl cobyrinate hexaamide + (R)-1-Aminopropan-2-ol <=> ADP + Orthophosphate + Adenosyl cobinamide (R07302, EC 6.3.1.10). Catalysed by adenosylcobinamide-phosphate synthase: Metin_0941.
  Adenosyl cobyrinate hexaamide <=> Adenosyl cobinamide phosphate. Adenosyl cobyrinate hexaamide + D-1-Aminopropan-2-ol O-phosphate + ATP <=> Adenosyl cobinamide phosphate + ADP + Orthophosphate (R06529, EC 6.3.1.10). Catalysed by adenosylcobinamide-phosphate synthase: Metin_0941.
  Adenosyl cobinamide phosphate <=> Adenosine-GDP-cobinamide. Adenosyl cobinamide phosphate + GTP <=> Adenosine-GDP-cobinamide + Diphosphate (R05222, EC 2.7.7.62). Catalysed by adenosylcobinamide-phosphate guanylyltransferase: Metin_0234.
  Adenosine-GDP-cobinamide + alpha-Ribazole <=> Cobamide coenzyme. Cobamide coenzyme + GMP <=> Adenosine-GDP-cobinamide + alpha-Ribazole (R05223, EC 2.7.8.26). Catalysed by adenosylcobinamide-GDP ribazoletransferase: Metin_0804.
  L-Leucine <=> 4-Methyl-2-oxopentanoate. L-Leucine + 2-Oxoglutarate <=> 4-Methyl-2-oxopentanoate + L-Glutamate (R01090, EC 2.6.1.42). Catalysed by branched-chain amino acid aminotransferase: Metin_1041.
  D-Mannose 6-phosphate <=> D-Mannose 1-phosphate (R01818, EC 5.4.2.8). Catalysed by phosphomannomutase: Metin_0015.
  Oxaloacetate <=> L-Aspartate. L-Aspartate + 2-Oxoglutarate <=> Oxaloacetate + L-Glutamate (R00355, EC 2.6.1.1). Catalysed by aspartate aminotransferase: Metin_0592.
  N-Acetyl-L-citrulline <=> L-Citrulline. N-Acetyl-L-citrulline + H2O <=> Acetate + L-Citrulline (R09107, EC 3.5.1.16). Catalysed by acetylornithine deacetylase: Metin_1403.
  Indoleglycerol phosphate <=> Indole. Indoleglycerol phosphate <=> Indole + D-Glyceraldehyde 3-phosphate (R02340, EC 4.2.1.20). Catalysed by tryptophan synthase alpha chain: Metin_0334; tryptophan synthase beta chain: Metin_1124.
  Nitrogen <=> Ammonia. 16 ATP + Nitrogen + 8 Reduced ferredoxin + 8 H+ + 16 H2O <=> 16 Orthophosphate + 16 ADP + 8 Oxidized ferredoxin + 2 Ammonia + Hydrogen (R05185, EC 1.18.6.1). Catalysed by nitrogenase molybdenum-iron protein alpha chain: Metin_0038; nitrogenase iron protein NifH: Metin_0041, Metin_0054; nitrogenase molybdenum-iron protein beta chain: Metin_0037.
  7,8-Dihydroneopterin 3'-triphosphate <=> 6-Carboxy-5,6,7,8-tetrahydropterin. 7,8-Dihydroneopterin 3'-triphosphate + H2O <=> 6-Carboxy-5,6,7,8-tetrahydropterin + Acetaldehyde + Triphosphate (R09959, EC 4.1.2.50). Catalysed by 6-pyruvoyltetrahydropterin/6-carboxytetrahydropterin synthase: Metin_1436.
  6-Carboxy-5,6,7,8-tetrahydropterin <=> 7-Carboxy-7-carbaguanine. 6-Carboxy-5,6,7,8-tetrahydropterin <=> 7-Carboxy-7-carbaguanine + Ammonia (R10002, EC 4.3.99.3). Catalysed by 7-carboxy-7-deazaguanine synthase: Metin_1174.
  7-Carboxy-7-carbaguanine <=> 7-Cyano-7-carbaguanine. 2 ATP + Ammonia + 7-Carboxy-7-carbaguanine <=> 2 AMP + 2 Diphosphate + 7-Cyano-7-carbaguanine (R09978, EC 6.3.4.20). Catalysed by 7-cyano-7-deazaguanine synthase: Metin_0464.
  D-Glucose 1-phosphate <=> UDP-glucose. UTP + D-Glucose 1-phosphate <=> Diphosphate + UDP-glucose (R00289, EC 2.7.7.9). Catalysed by UTP--glucose-1-phosphate uridylyltransferase: Metin_0902.
  Tetrahydrofolate + Acetyl-CoA <=> CO + 5-Methyltetrahydrofolate. Tetrahydrofolate + Acetyl-CoA <=> 5-Methyltetrahydrofolate + CoA + CO (R10243, EC 2.1.1.258, 2.3.1.169). Catalysed by acetyl-CoA decarbonylase/synthase, CODH/ACS complex subunit delta: Metin_1344; acetyl-CoA decarbonylase/synthase, CODH/ACS complex subunit gamma: Metin_1345.
  IMP <=> Inosine. IMP + H2O <=> Inosine + Orthophosphate (R01126, EC 3.1.3.5). Catalysed by 5'/3'-nucleotidase: Metin_0945.
  AMP <=> Adenosine. AMP + H2O <=> Adenosine + Orthophosphate (R00183, EC 3.1.3.5). Catalysed by 5'/3'-nucleotidase: Metin_0945.
  Thiamin monophosphate <=> Thiamine. Thiamin monophosphate + H2O <=> Thiamine + Orthophosphate (R02135, EC 3.1.3.1). Catalysed by alkaline phosphatase: Metin_0522.
  ADP-glucose <=> Amylose. ADP-glucose + Amylose <=> ADP + Amylose (R02421, EC 2.4.1.21). Catalysed by starch synthase: Metin_0229.
  Pimelate <=> Pimeloyl-CoA. ATP + Pimelate + CoA <=> AMP + Diphosphate + Pimeloyl-CoA (R03209, EC 6.2.1.14). Catalysed by 6-carboxyhexanoate--CoA ligase: Metin_0084.
  7,8-Dihydroneopterin 3'-triphosphate <=> 6-Pyruvoyltetrahydropterin. 7,8-Dihydroneopterin 3'-triphosphate <=> 6-Pyruvoyltetrahydropterin + Triphosphate (R04286, EC 4.2.3.12). Catalysed by 6-pyruvoyltetrahydropterin/6-carboxytetrahydropterin synthase: Metin_1436.
  Ammonia <=> L-Glutamine. ATP + L-Glutamate + Ammonia <=> ADP + Orthophosphate + L-Glutamine (R00253, EC 6.3.1.2). Catalysed by glutamine synthetase: Metin_0437.
  L-Aspartate <=> beta-Alanine. L-Aspartate <=> beta-Alanine + CO2 (R00489, EC 4.1.1.11). Catalysed by tyrosine decarboxylase / aspartate 1-decarboxylase: Metin_0053.
  8-Amino-7-(carboxyamino)nonanoate <=> Dethiobiotin. 8-Amino-7-(carboxyamino)nonanoate + ATP <=> Dethiobiotin + ADP + Orthophosphate (R12934, EC 6.3.3.3). Catalysed by dethiobiotin synthetase: Metin_0188.
  D-Glucose 1-phosphate <=> dTDP-glucose. dTTP + D-Glucose 1-phosphate <=> Diphosphate + dTDP-glucose (R02328, EC 2.7.7.24). Catalysed by UDP-N-acetylglucosamine diphosphorylase / glucose-1-phosphate thymidylyltransferase / UDP-N-acetylgalactosamine diphosphorylase / glucosamine-1-phosphate N-acetyltransferase / galactosamine-1-phosphate N-acetyltransferase: Metin_0997.
  GMP <=> Guanosine. GMP + H2O <=> Guanosine + Orthophosphate (R01227, EC 3.1.3.5). Catalysed by 5'/3'-nucleotidase: Metin_0945.
  L-Arogenate <=> L-Phenylalanine. L-Arogenate <=> L-Phenylalanine + H2O + CO2 (R00691, EC 4.2.1.51). Catalysed by prephenate dehydratase: Metin_0353.

This pathway is Metabolic pathways - Methanocaldococcus infernus.
KEGG pathway mif01100
